De Novo Triacylglycerol Biosynthesis TG(18:3(6Z,9Z,12Z)/14:1(9Z)/22:4(7Z,10Z,13Z,16Z)) (SMP0156891)

Organism: Bos taurus
Category: Metabolite Pathway / Metabolic
Propagated by homology from SMP0024504

Description:
A triglyceride (TG, triacylglycerol, TAG, or triacylglyceride) is an ester derived from glycerol and three fatty acids. Triglycerides are the main constituents of body fat in humans and other animals, as well as vegetable fat. They are also present in the blood to enable the bidirectional transference of adipose fat and blood glucose from the liver, and are a major component of human skin oils. (Wikipedia) De novo biosynthesis of triglycerides is also known as the phosphatidic acid pathway, and it is mainly associated with the liver and adipose tissue. All membrane-localized enzymes are coloured dark green in the image. First, dihydroxyacetone phosphate (or glycerone phosphate) from glycolysis is used by the cytosolic enzyme glycerol-3-phosphate dehydrogenase [NAD(+)] to synthesize sn-glycerol 3-phosphate. Second, the mitochondrial outer membrane enzyme glycerol-3-phosphate acyltransferase esterifies an acyl-group to the sn-1 position of sn-glycerol 3-phosphate to form 1-acyl-sn-glycerol 3-phosphate (lysophosphatidic acid or LPA). The next three steps are localized to the endoplasmic reticulum membrane. The enzyme 1-acyl-sn-glycerol-3-phosphate acyltransferase converts LPA into phosphatidic acid (1,2-diacyl-sn-glycerol 3-phosphate) by esterifying an acyl-group to the sn-2 position of the glycerol backbone. Next, magnesium-dependent phosphatidate phosphatase catalyzes the conversion of phosphatidic acid into diacylglycerol. Last, the enzyme diacylglycerol O-acyltransferase synthesizes triacylglycerol from diacylglycerol and a fatty acyl-CoA.

Proteins:
Glycerol-3-phosphate dehydrogenase [NAD(+)], cytoplasmic (GPD1, Q5EA88)

Metabolites:
Adrenoyl-CoA; Coenzyme A; DG(18:3(6Z,9Z,12Z)/14:1(9Z)/0:0); Dihydroxyacetone phosphate; Glycerol 3-phosphate; Hydrogen Ion; LysoPA(18:3(6Z,9Z,12Z)/0:0); Myristoleoyl-CoA; NAD; NADH; PA(18:3(6Z,9Z,12Z)/14:1(9Z)); Phosphate; TG(18:3(6Z,9Z,12Z)/14:1(9Z)/22:4(7Z,10Z,13Z,16Z)); Water; γ-Linolenoyl-CoA

Reactions among these elements:
1. Dihydroxyacetone phosphate + NADH => Glycerol 3-phosphate + NAD; catalyst: Glycerol-3-phosphate dehydrogenase [NAD(+)], cytoplasmic (GPD1)
2. γ-Linolenoyl-CoA + Glycerol 3-phosphate => Coenzyme A + LysoPA(18:3(6Z,9Z,12Z)/0:0); catalyst: Glycerol-3-phosphate acyltransferase (GNPAT)
3. LysoPA(18:3(6Z,9Z,12Z)/0:0) + Myristoleoyl-CoA => Coenzyme A + PA(18:3(6Z,9Z,12Z)/14:1(9Z)); catalyst: 1-Acyl-sn-glycerol-3-phosphate acyltransferase
4. PA(18:3(6Z,9Z,12Z)/14:1(9Z)) + Water => DG(18:3(6Z,9Z,12Z)/14:1(9Z)/0:0) + Phosphate; catalyst: Phosphatidate phosphatase
5. DG(18:3(6Z,9Z,12Z)/14:1(9Z)/0:0) + Adrenoyl-CoA => TG(18:3(6Z,9Z,12Z)/14:1(9Z)/22:4(7Z,10Z,13Z,16Z)) + Coenzyme A; catalyst: Diacylglycerol O-acyltransferase

References:
PMID 16305752, PMID 16276094, PMID 11860120, PMID 19393038, PMID 11827942, PMID 12077321